SRR9206077.asm1 (Gibbons-Lab/2021_microbiome_course_data): Carbohydrate Metabolism
Organism: an organism or community that the file does not name
8 reactions and 5 genes.
The model file names no subsystems; reactions are grouped by the subsystem or pathway that their identifiers have in BiGG, VMH, KEGG or MetaCyc, so a group may be only a fragment of its pathway.

reaction | equation | compartment | EC | gene rule | PMID
ACOAM: Acetate CoA ligase AMP-forming | Acetate + ATP => Acetyl adenylate + Diphosphate | cytosol | - | k141_147_41 | -
AACLAM: Acetyl adenylate CoA ligase AMP-forming | Acetyl adenylate + Coenzyme A <=> Acetyl-CoA + AMP | cytosol | - | k141_147_41 | -
GLCE: Alpha-D-Glucose 1-epimerase | D-Glucose <=> Beta-D-Glucose | cytosol | - | - | -
GLCBPP: ATP D-glucose 6-phosphotransferase | ATP + Beta-D-Glucose => ADP + Beta D glucose 6 phosphate + H+ | cytosol | - | k141_129_61 | -
GNK_1: Gluconokinase | ATP + D-Gluconate => 6-Phospho-D-gluconate + ADP + H+ | cytosol | - | k141_132_150 | -
GalMr: Aldose 1-epimerase | Alpha D-glucose <=> D-Glucose | cytosol | 5.1.3.3 | k141_94_27 | -
HEX1_1: Hexokinase (D-glucose:ATP) | ATP + D-Glucose => ADP + D-Glucose 6-phosphate + H+ | cytosol | - | k141_129_61 | -
RBK2: Ribokinase reversible | ATP + D-Ribose => ADP + Alpha-D-Ribose 5-phosphate + H+ | cytosol | - | k141_111_62 | -